A KEGG organism pathway
Organism: Staphylococcus aureus USA300-ISMMS1 (MRSA) (Prokaryotes > Bacteria > Bacilli > Staphylococcus)
Derived from the reference map by orthology, which does not show that the pathway is active here.

## Genes
AZ30_03880: UDP-phosphate N-acetylglucosaminyl 1-phosphate transferase [K02851; EC 2.7.8.33, 2.7.8.35]

The pathway described above: O-Antigen repeat unit biosynthesis - Staphylococcus aureus USA300-ISMMS1 (MRSA)
KEGG pathway saui00542
Class: Metabolism > Glycan biosynthesis and metabolism

O-antigen is a repetitive glycan polymer synthesized as the most variable part in the lipopolysaccharide (LPS) biosynthesis (map00541). Structural diversity of O-antigen repeat units results from genetic diversity as summarized here for completely sequenced Escherichia coli genomes, many of which are for pathogenic strains.
